1631346.7 (emmamglass/ProbioticsAndWomensHealth): One carbon pool by folate
Organism: Rubeoparvulum massiliense
15 reactions and 13 genes.
The model file names no subsystems; reactions are grouped by the subsystem or pathway that their identifiers have in BiGG, VMH, KEGG or MetaCyc, so a group may be only a fragment of its pathway.
The model names genes by KEGG entries, such as rum:CK1_06990. These are probably homologs, not this organism's own genes.

- 5-Formyltetrahydrofolate + ATP → ADP + Phosphate + 5-10-Methenyltetrahydrofolate in the cytosol. 5-Formyltetrahydrofolate Cyclo-Ligase (EC 6.3.3.2), encoded by rum:CK1_06990 or tab:CIG75_18795.
- 10-Formyltetrahydrofolate + H+ ⇌ 5-10-Methenyltetrahydrofolate + H2O in the cytosol. Methenyltetrahydrofolate Cyclohydrolase (EC 3.5.4.9), encoded by bha:BH2784.
- NADPH + 5-10-Methenyltetrahydrofolate ⇌ NADP + 5-10-Methylenetetrahydrofolate in the cytosol. Methylenetetrahydrofolate Dehydrogenase (Nadp+) (EC 1.5.1.5), encoded by bha:BH2784.
- NADH + H+ + 5-10-Methylenetetrahydrofolate ⇌ NAD + 5-Methyltetrahydrofolate in the cytosol. 5-Methyltetrahydrofolate:Nad+ Oxidoreductase (EC 1.5.1.20), encoded by bbar:RHAL1_02630.
- NADPH + H+ + 5-10-Methylenetetrahydrofolate ⇌ NADP + 5-Methyltetrahydrofolate in the cytosol. 5,10-methylenetetrahydrofolate reductase (FADH)-(NADP) (EC 1.5.1.20), encoded by bbar:RHAL1_02630.
- N-Formyl-GAR + 2 H+ + Tetrahydrofolate ⇌ H2O + 5-10-Methenyltetrahydrofolate + GAR in the cytosol. N2-Formyl-N1-(5-phospho-D-ribosyl)glycinamide formyltransferase (EC 2.1.2.2), encoded by aamy:GFC30_703.
- H+ + 5-Formyltetrahydrofolate → H2O + 5-10-Methenyltetrahydrofolate in the cytosol. RXN-6321 (EC 2.1.2.10), encoded by gst:HW35_04155.
- ATP + Formate + Tetrahydrofolate ⇌ ADP + Phosphate + 10-Formyltetrahydrofolate in the cytosol. Formate--Tetrahydrofolate Ligase (EC 6.3.4.3), encoded by asac:ATHSA_0965 or bcy:Bcer98_1593.
- L-Methionyl-tRNA + 10-Formyltetrahydrofolate ⇌ N-Formylmethionyl-tRNA + H+ + Tetrahydrofolate in the cytosol. 10-Formyltetrahydrofolate:L-methionyl-tRNA N-formyltransferase (EC 2.1.2.9), encoded by tmr:Tmar_0918 or hsc:HVS_01470 or srb:P148_SR1C001G0826 or gwc:GWCH70_1063.
- Folate + 2 NADPH + 2 H+ ⇌ 2 NADP + Tetrahydrofolate in the cytosol. 5,6,7,8-Tetrahydrofolate:Nadp+ Oxidoreductase (EC 1.5.1.3), encoded by fia:NA23_00130.
- NADP + Tetrahydrofolate ⇌ NADPH + H+ + Dihydrofolate in the cytosol. 5,6,7,8-tetrahydrofolate:NADP+ oxidoreductase (EC 1.5.1.3), encoded by fia:NA23_00130.
- Dihydrofolate + NAD ⇌ NADH + H+ + Folate in the cytosol. Dihydrofolate:NAD+ oxidoreductase (EC 1.5.1.3), encoded by fia:NA23_00130.
- 2 NAD + Tetrahydrofolate ⇌ 2 NADH + 2 H+ + Folate in the cytosol. 5,6,7,8-Tetrahydrofolate:NAD+ oxidoreductase (EC 1.5.1.3), encoded by fia:NA23_00130.
- NADP + Dihydrofolate ⇌ NADPH + H+ + Folate in the cytosol. Dihydrofolate:NADP+ oxidoreductase (EC 1.5.1.3), encoded by fia:NA23_00130.
- NADH + H+ + Dihydrofolate ⇌ NAD + Tetrahydrofolate in the cytosol. 5,6,7,8-Tetrahydrofolate:NAD+ oxidoreductase (EC 1.5.1.3), encoded by fia:NA23_00130.